reconB (resendislab/Modeling_Heterogeneity_Cancer_Metabolism_MICOM), a genome-scale metabolic model of Homo sapiens: subsystems with one or two reactions

Pyrimidine catabolism
- H2O + 2-deoxy-D-ribofuranose 1-phosphate(2-) => phosphate + 2-deoxy-D-ribose in the cytoplasm. 2-deoxy-D-ribose 1-phosphate phosphorylase (EC 3.1.3.10), no gene assigned. PMID 9693094.
- phosphate + uridine <=> uracil + alpha-D-ribose 1-phosphate(2-) in the cytoplasm. pyrimidine-nucleoside phosphorylase (uracil) (EC 2.4.2.2), encoded by UPP1 [HGNC:12576] or UPP2 [HGNC:23061]. PMID 11278417, 12084455, 12849978, 7488099. JLR- added reversible form of PYNP2

Nucleotide salvage pathway
- adenine + 5-O-phosphonato-alpha-D-ribofuranosyl diphosphate(5-) => AMP(2-) + diphosphate(3-) in the cytoplasm. adenine phosphoribosyltransferase (EC 2.4.2.7), encoded by APRT [HGNC:626]. PMID 14674717, 15196008.
- 5-O-phosphonato-alpha-D-ribofuranosyl diphosphate(5-) + guanine => diphosphate(3-) + GMP(2-) in the cytoplasm. guanine phosphoribosyltransferase (EC 2.4.2.8), encoded by HPRT1 [HGNC:5157]. PMID 3008106, 6853490. Guanine and 6-mercaptopurine can replace hypoxanthine EC added (2.4.2.7 makes the same reaction) IT

Triacylglycerol synthesis
- fatty acyl-CoA + sn-glycerol 3-phosphate(2-) => coenzyme A(4-) + 1-lysophosphatidic acid + 2 H+ in the cytoplasm. glycerol-3-phosphate acyltransferase (EC 2.3.1.15), encoded by GPAM [HGNC:24865] or MBOAT2 [HGNC:25193].
- fatty acyl-CoA + 1-lysophosphatidic acid => coenzyme A(4-) + phosphatidate(2-) + 6 H+ in the cytoplasm. 1-acylglycerol-3-phosphate O-acyltransferase 1 (EC 2.3.1.51), encoded by GPAT4 [HGNC:20880] or AGPAT4 [HGNC:20885] or AGPAT5 [HGNC:20886] or MBOAT2 [HGNC:25193] or AGPAT1 [HGNC:324] or AGPAT2 [HGNC:325] or AGPAT3 [HGNC:326]. FULLR corresponds to acyl/R groups in texts. NJ

beta-Alanine metabolism
- H+ + L-aspartate(1-) => CO2 + beta-alanine in the cytoplasm. aspartate 1-decarboxylase (EC 4.1.1.15), encoded by GAD1 [HGNC:4092]. The E. coli enzyme contains a pyruvoyl group.

ROS detoxification
- 2 hydrogen peroxide => dioxygen + 2 H2O in the mitochondrion. catalase (EC 1.11.1.6), encoded by CAT [HGNC:1516]. PMID 1657986, 3755525.
- 2 hydrogen peroxide => 2 H2O + dioxygen in the cytoplasm. hydrogen-peroxide:hydrogen-peroxide oxidoreductase EC:1.11.1.6, encoded by CAT [HGNC:1516]. PMID 12054464, 1657986.

D-alanine metabolism
- D-alanine [cytoplasm] => D-alanine [peroxisome]. D-Alanine transport to perixosome, no gene assigned.
- dioxygen + H2O + D-alanine => hydrogen peroxide + pyruvate + ammonium in the peroxisome. D-Alanine Oxidase (x) (EC 1.4.3.3), encoded by DAO [HGNC:2671]. PMID 9153402.

Vitamin C metabolism
- NADPH(4-) + dehydroascorbide(1-) + H+ => NADP(3-) + L-ascorbate in the cytoplasm. dehydroascorbate reductase (EC 1.6.5.4), encoded by GLRX2 [HGNC:16065] or GLRX [HGNC:4330] or GSTO1 [HGNC:13312]. PMID 11297543.
- dehydroascorbide(1-) + 2 glutathionate(1-) => L-ascorbate + glutathione disulfide(2-) in the cytoplasm. Glutathione dehydrogenase (dehydroascorbate reductase) (EC 1.8.5.1), encoded by GLRX [HGNC:4330] or GLRX2 [HGNC:16065] or GLRX2 [HGNC:16065]. PMID 15970797, 16399380. NCD. activity catalyzed by GSTO2-2

Cytochrome metabolism
- dioxygen + H+ + NADPH(4-) + palmitate => H2O + NADP(3-) + 16-hydroxypalmitate in the cytoplasm. Fatty acid omega-hydroxylase (EC 1.14.13.), encoded by CYP4A11 [HGNC:2642]. PMID 11996015, 7679927, 8274222. fatty acid omega hydroxylation NJ

Fructose and mannose metabolism
- keto-D-fructose 1-phosphate <=> glycerone phosphate(2-) + D-glyceraldehyde in the cytoplasm. D-Fructose 1-phosphate D-glyceraldehyde-3-phosphate-lyase (EC 4.1.2.13), encoded by ALDOA [HGNC:414] or ALDOB [HGNC:417] or ALDOC [HGNC:418].

Inositol phosphate metabolism
- dioxygen + myo-inositol => H2O + H+ + D-glucuronate in the cytoplasm. inositol oxygenase (EC 1.13.99.1), encoded by MIOX [HGNC:14522]. PMID 15504367.

C5-branched dibasic acid metabolism
- coenzyme A(4-) + ATP(4-) + mesaconate(2-) <=> ADP(3-) + phosphate + mesaconyl-CoA in the mitochondrion. mesaconate--CoA ligase (ADP-forming), mitochondrial (EC 6.2.1.5), no gene assigned. PMID 13783048.
- coenzyme A(4-) + GTP(4-) + mesaconate(2-) <=> phosphate + GDP(3-) + mesaconyl-CoA in the mitochondrion. mesaconate--CoA ligase (GDP-forming) (EC 6.2.1.4), no gene assigned. PMID 13783048.

Cysteine Metabolism
- H2O + L-cysteine <=> ammonium + H+ + pyruvate + hydrosulfide in the cytoplasm. L-Cysteine L-homocysteine-lyase (deaminating) Cysteine metabolism EC:4.4.1.1, encoded by CTH [HGNC:2501]. PMID 10212249, 629532.

Vitamin B6 metabolism
- dioxygen + pyridoxine => hydrogen peroxide + pyridoxal in the cytoplasm. Pyridoxine:oxygen oxidoreductase (deaminating) Vitamin B6 metabolism EC:1.1.3.12, encoded by PNPO [HGNC:30260]. PMID 6088736, 9601034.

Phosphatidylinositol phosphate metabolism
- H2O + 1-phosphatidyl-1D-myo-inositol(1-) <=> H+ + phosphatidate(2-) + myo-inositol in the cytoplasm. RE3273 (EC 3.1.4.4), encoded by PLD2 [HGNC:9068]. PMID 3135804.

Arachidonic acid metabolism
- glutathionate(1-) + (5Z,9E,14Z)-(8xi,11R,12S)-11,12-epoxy-8-hydroxyicosa-5,9,14-trienoate <=> hepoxilin A3-C in the mitochondrion. RE3521 (EC 2.5.1.18), encoded by GSTK1 [HGNC:16906] or GSTZ1 [HGNC:4643] or MGST1 [HGNC:7061]. PMID 9755286.
- glutathionate(1-) + (5Z,9E,14Z)-(8xi,11R,12S)-11,12-epoxy-8-hydroxyicosa-5,9,14-trienoate <=> hepoxilin A3-C in the endoplasmic reticulum. RE3521 (EC 2.5.1.18), encoded by MGST1 [HGNC:7061] or MGST2 [HGNC:7063] or MGST3 [HGNC:7064]. PMID 9755286.